AGORA2 Enterococcus faecalis TX0309B: Miscellaneous
Organism: Enterococcus faecalis TX0309B
13 reactions and 22 genes.

- Amide + H2O ⇌ R total + Ammonium in the cytosol. Amide hydrolase, encoded by (HMPREF9507_RS12190 or HMPREF9507_RS19340) or (WP_002355428.1 or HMPREF9507_RS10870 or WP_002367364.1).
- 2,3-bisphosphonato-D-glycerate(5-) + ATP + H+ ⇌ ADP + Cyclic 2,3-bisphospho-D-glycerate + phosphate in the cytosol. cyclic 2,3-diphosphoglycerate synthase, encoded by WP_002367570.1 or HMPREF9507_RS15605.
- L-arginine + Glyceraldehyde 3-phosphate ⇌ H+ + L-N2-(2-Carboxyethyl)arginine + phosphate in the cytosol. D-Glyceraldehyde 3-phosphate phosphatase, encoded by WP_002399552.1 or HMPREF9507_RS04440 or HMPREF9507_RS17210 or WP_002356562.1.
- CO2 + H2O ⇌ H+ + Bicarbonate in the cytosol. Carboxylic Acid Dissociation (EC 4.2.1.1), encoded by WP_002381850.1.
- tRNA-Containing-N7-Methylguanine + S-Adenosyl-L-homocysteine + H+ ⇌ tRNA-Guanine + S-Adenosyl-L-methionine in the cytosol. S-Adenosyl-L-Methionine:tRNA Guanine N7-Methyltransferase; (EC 2.1.1.33), encoded by WP_002399948.1.
- 2-Hydroxymethylnaphthalene + NAD+ ⇌ 2-Naphthaldehyde + H+ + NADH in the cytosol. alcohol:NAD+ oxidoreductase, encoded by HMPREF9507_RS05190 or HMPREF9507_RS14770 or WP_002382342.1 or WP_002387385.1 or HMPREF9507_RS06085.
- 1-Hydroxymethylnaphthalene + NAD+ ⇌ 1-Naphthaldehyde + H+ + NADH in the cytosol. alcohol:NAD+ oxidoreductase, encoded by HMPREF9507_RS06085 or HMPREF9507_RS14770 or WP_002387385.1 or WP_002382342.1 or HMPREF9507_RS05190.
- Primary alcohol + NAD+ ⇌ Aldehyde + H+ + NADH in the cytosol. primary_alcohol:NAD+ oxidoreductase, encoded by HMPREF9507_RS06085 or HMPREF9507_RS14770 or WP_002382342.1 or WP_002387385.1 or HMPREF9507_RS05190.
- [Acetyl-CoA carboxylase] phosphate + H2O ⇌ [Acetyl-CoA carboxylase] + H+ + phosphate in the cytosol. [Acetyl-CoA carboxylase] phosphate phosphohydrolase, encoded by WP_002385238.1.
- Hydrogen peroxide + methanol → formaldehyde + 2 H2O in the cytosol. Peroxidase (Multiple Substrates) (EC 1.11.1.21, 1.11.1.6, 1.11.1.7), encoded by WP_002379460.1 or HMPREF9507_RS06260.
- Secondary alcohol + NAD+ ⇌ H+ + Ketone + NADH in the cytosol. Secondary_alcohol:NAD+ oxidoreductase, encoded by HMPREF9507_RS14770 or WP_002387385.1 or WP_002382342.1 or HMPREF9507_RS06085 or HMPREF9507_RS05190.
- D-tagatofuranose 6-phosphate(2-) + CTP ⇌ D-tagatofuranose 1,6-bisphosphate(4-) + CDP + H+ in the cytosol. CTP:D-Tagatose 6-Phosphate 1-Phosphotransferase, encoded by HMPREF9507_RS09110.
- D-tagatofuranose 6-phosphate(2-) + ITP(3-) ⇌ D-tagatofuranose 1,6-bisphosphate(4-) + H+ + IDP(3-) in the cytosol. ITP:D-Tagatose 6-Phosphate 1-Phosphotransferase, encoded by HMPREF9507_RS09110.

Genes: HMPREF9507_RS12190, HMPREF9507_RS19340, WP_002355428.1, HMPREF9507_RS10870, WP_002367364.1, WP_002367570.1, HMPREF9507_RS15605, WP_002399552.1, HMPREF9507_RS04440, HMPREF9507_RS17210, WP_002356562.1, WP_002381850.1, WP_002399948.1, HMPREF9507_RS05190, HMPREF9507_RS14770, WP_002382342.1, WP_002387385.1, HMPREF9507_RS06085, WP_002385238.1, WP_002379460.1, HMPREF9507_RS06260, HMPREF9507_RS09110